Quorum sensing - Pantoea ananatis AJ13355
KEGG pathway paj02024
Organism: Pantoea ananatis AJ13355 (Prokaryotes > Bacteria > Enterobacteria > Pantoea)
The steps and any description are KEGG's general ones. This genome's genes are matched to them by orthology.
Class: Cellular Processes > Cellular community - prokaryotes

Interactions and regulation (reference wiring, genes placed by orthology):
qseC activates qseB, kdpE and yfhA by phosphorylation.
qseB induces expression of flhD and flhC.
yfhK activates yfhA by phosphorylation.
luxS is linked to R-THMF (relation type not given).
eanI is linked to eanR via N-(3-Oxohexanoyl)-L-homoserine lactone/N-(3-Oxooctanoyl)homoserine lactone.
eanR induces expression of eanI and eanR.
eanR represses expression of eanR and rcsA.
paaF is linked to yciR via cis-2-Dodecenoic acid.
yciR acts indirectly on yeeJ.
crp induces expression of zur.

Genes:
ribA (PAJ_1376): GTP cyclohydrolase II [K01497; EC 3.5.4.25]
aroG (PAJ_0520): 3-deoxy-7-phosphoheptulonate synthase [K01626; EC 2.5.1.54]
aroH (PAJ_1056): 3-deoxy-7-phosphoheptulonate synthase [K01626; EC 2.5.1.54]
aroF (PAJ_2293): 3-deoxy-7-phosphoheptulonate synthase [K01626; EC 2.5.1.54]
trpE (PAJ_1389): anthranilate synthase component I [K01657; EC 4.1.3.27]
fadD (PAJ_1453): long-chain-fatty-acid---CoA ligase [K01897; EC 6.2.1.3]
fadD (PAJ_1584): long-chain-fatty-acid---CoA ligase [K01897; EC 6.2.1.3]
livG (PAJ_2941): high-affinity branched-chain amino acid transport ATP-binding protein LivG [K01995]
livF (PAJ_2940): high-affinity branched-chain amino acid transport ATP-binding protein LivF [K01996]
livH (PAJ_2943): high-affinity branched-chain amino acid transport system permease protein LivH [K01997]
livM (PAJ_2942): high-affinity branched-chain amino acid transport system permease protein LivM [K01998]
livK (PAJ_2944): leucine-specific binding protein precursor LivK [K01999]
yliA (PAJ_1711): peptide/nickel transport system ATP-binding protein [K02031, K02032]
dppD (PAJ_2256): peptide/nickel transport system ATP-binding protein [K02031]
yddP (PAJ_2981): peptide/nickel transport system ATP-binding protein [K02031]
yejF (PAJ_p0105): peptide/nickel transport system ATP-binding protein [K02031, K02032]
oppF (PAJ_2257): peptide/nickel transport system ATP-binding protein [K02032]
yddO (PAJ_2982): peptide/nickel transport system ATP-binding protein [K02032]
yliC (PAJ_1713): peptide/nickel transport system permease protein [K02033]
yddR (PAJ_2254): peptide/nickel transport system permease protein [K02033]
yddR (PAJ_2979): peptide/nickel transport system permease protein [K02033]
nikB (PAJ_p0103): peptide/nickel transport system permease protein [K02033]
dppC (PAJ_1712): peptide/nickel transport system permease protein [K02034]
yddQ (PAJ_2255): peptide/nickel transport system permease protein [K02034]
yddQ (PAJ_2980): peptide/nickel transport system permease protein [K02034]
dppC (PAJ_p0104): peptide/nickel transport system permease protein [K02034]
yliB (PAJ_1714): peptide/nickel transport system substrate-binding protein [K02035]
dppA (PAJ_2253): peptide/nickel transport system substrate-binding protein [K02035]
yddS (PAJ_2978): peptide/nickel transport system substrate-binding protein [K02035]
yddS (PAJ_3660): peptide/nickel transport system substrate-binding protein [K02035]
nikA (PAJ_p0102): peptide/nickel transport system substrate-binding protein [K02035]
fbpC1 (PAJ_1933): putative spermidine/putrescine transport system ATP-binding protein [K02052]
fbpC (PAJ_2104): putative spermidine/putrescine transport system ATP-binding protein [K02052]
cysA2 (PAJ_2996): putative spermidine/putrescine transport system ATP-binding protein [K02052]
potC (PAJ_1938): putative spermidine/putrescine transport system permease protein [K02053]
cysW (PAJ_2105): putative spermidine/putrescine transport system permease protein [K02053]
cysT (PAJ_2106): putative spermidine/putrescine transport system permease protein [K02053]
potC (PAJ_2998): putative spermidine/putrescine transport system permease protein [K02053]
potH (PAJ_1937): putative spermidine/putrescine transport system permease protein [K02054]
potH (PAJ_2997): putative spermidine/putrescine transport system permease protein [K02054]
PAJ_1263: hypothetical protein [K02055]
PAJ_2107: protein HI0131 precursor hypothetical protein [K02055]
flhC (PAJ_1546): flagellar transcriptional activator FlhC [K02402]
flhD (PAJ_1547): flagellar transcriptional activator FlhD [K02403]
secA (PAJ_0075): preprotein translocase subunit SecA [K03070; EC 7.4.2.8]
secB (PAJ_3096): preprotein translocase subunit SecB [K03071]
secE (PAJ_3370): preprotein translocase subunit SecE [K03073]
secG (PAJ_3601): preprotein translocase subunit SecG [K03075]
secY (PAJ_2826): preprotein translocase subunit SecY [K03076]
ffh (PAJ_2299): signal recognition particle subunit SRP54 [K03106; EC 3.6.5.4]
ftsY (PAJ_2949): fused signal recognition particle receptor [K03110]
yajC (PAJ_0290): preprotein translocase subunit YajC [K03210]
yidC (PAJ_3254): YidC/Oxa1 family membrane protein insertase [K03217]
hfq (PAJ_2764): host factor-I protein [K03666]
PAJ_0937: trans-2,3-dihydro-3-hydroxyanthranilate isomerase [K06998; EC 5.3.3.17]
luxS (PAJ_2302): S-ribosylhomocysteine lyase LuxS [K07173; EC 4.4.1.21]
trbL (PAJ_2131): type IV secretion system protein TrbL [K07344]
qseC (PAJ_3175): two-component system, OmpR family, sensor histidine kinase QseC [K07645; EC 2.7.13.3]
qseB (PAJ_3174): two-component system, OmpR family, response regulator QseB [K07666]
kdpE (PAJ_0477): two-component system, OmpR family, KDP operon response regulator KdpE [K07667]
yfhK (PAJ_2171): two-component system, NtrC family, sensor histidine kinase GlrK [K07711; EC 2.7.13.3]
yfhA (PAJ_2169): two-component system, NtrC family, response regulator GlrR [K07715]
rcsA (PAJ_1620): LuxR family transcriptional regulator, capsular biosynthesis positive transcription factor [K07781]
sdiA (PAJ_0739): LuxR family transcriptional regulator, quorum-sensing system regulator SdiA [K07782]
zur (PAJ_3419): Fur family transcriptional regulator, zinc uptake regulator [K09823]
PAJ_p0272: bacterial/archaeal transporter family-2 protein [K09936]
oppF (PAJ_1404): oligopeptide transport ATP-binding protein OppF [K10823]
crp (PAJ_2878): CRP/FNR family transcriptional regulator, cyclic AMP receptor protein [K10914]
ribD (PAJ_0295): diaminohydroxyphosphoribosylaminopyrimidine deaminase / 5-amino-6-(5-phosphoribosylamino)uracil reductase [K11752; EC 3.5.4.26, 1.1.1.193]
PAJ_0740: hypothetical protein [K13061; EC 2.3.1.184]
paaF (PAJ_1368): DSF synthase [K13816]
yciR (PAJ_1367): c-di-GMP phosphodiesterase Gmr [K14051; EC 3.1.4.52]
oppA (PAJ_0398): periplasmic oligopeptide-binding protein precursor OppA [K15580]
mppA (PAJ_1342): periplasmic murein peptide-binding protein precursor MppA [K15580]
oppA (PAJ_1408): periplasmic oligopeptide-binding protein precursor OppA [K15580]
oppA (PAJ_1409): periplasmic oligopeptide-binding protein precursor OppA [K15580]
oppB (PAJ_1407): oligopeptide transport system permease protein OppB [K15581]
oppC (PAJ_1406): oligopeptide transport system permease protein OppC [K15582]
oppD (PAJ_1405): oligopeptide transport ATP-binding protein OppD [K15583]
rhlA (PAJ_0102): rhamnosyltransferase subunit A [K18100; EC 2.4.1.-]
rhlB (PAJ_0101): rhamnosyltransferase subunit B [K18101; EC 2.4.1.-]
oprM (PAJ_0782): outer membrane protein OprM precursor [K18139]
oprM (PAJ_0874): outer membrane protein OprM precursor [K18139]
oprM (PAJ_3630): outer membrane protein OprM precursor [K18139]
eanR (PAJ_1288): LuxR family transcriptional regulator, quorum-sensing system regulator ExpR [K19734]
trbJ (PAJ_2130): type IV secretion system protein TrbJ [K20266]
yeeJ (PAJ_1897): large repetitive protein [K20276]
eanI (PAJ_1287): autoinducer synthesis protein EanI [K22956; EC 2.3.1.184]
